Lysine metabolism in Escherichia coli KTE163
Subsystem of AGORA2 Escherichia coli KTE163, a genome-scale metabolic model of Escherichia coli KTE163, version 2.01. It holds 21 reactions and 24 genes.

reaction | equation | compartment | EC | gene rule | PMID
ACCOALYS2: Lysine biosynthesis AAA pathway 2/AcetylCoA to Lysine | N2-Acetyl-L-aminoadipyl-delta-phosphate + NADPH => N2-Acetyl-L-aminoadipate semialdehyde + NADP+ + phosphate | cytosol | - | WP_000799956.1 or WKG_RS05040 or WP_001289162.1 | -
CELYSOR: N2-(D-1-carboxylethyl)-L-lysine:NADP+ oxidoreductase (L-lysine-forming) | H2O + Lysopine + NADP+ <=> H+ + L-lysine + NADPH + Pyruvate | cytosol | - | WKG_RS21005 or WP_001295331.1 | -
LYSAM: Lysine 2,3-aminomutase (EC 5.4.3.2) | L-lysine <=> (3S)-3,6-Diaminohexanoate | cytosol | 5.4.3.2 | WKG_RS01385 | -
LYSDC: lysine decarboxylase | H+ + L-lysine => 1,5-Diaminopentane + CO2 | cytosol | 4.1.1.18 | (WP_000978682.1 or WP_001295380.1) or WKG_RS01465 or WKG_RS22135 | -
DAPAT: Cadaverine aminotranferase | 1,5-Diaminopentane + 2-Oxoglutarate => L-glutamate + H2O + H+ + Piperideine | cytosol | - | - | -
APTNAT: 5-aminopentanoate:2-oxoglutarate aminotransferase | 5-Aminopentanoate + 2-Oxoglutarate <=> L-glutamate + 5-Oxopentanoate | cytosol | 2.6.1.48 | - | -
SDPTA: succinyldiaminopimelate transaminase | 2-Oxoglutarate + N-Succinyl-LL-2,6-diaminoheptanedioate <=> L-glutamate + N-Succinyl-2-L-amino-6-oxoheptanedioate | cytosol | 2.6.1.17 | 1169396.3.3741_8.peg | -
OXPTNDH: glutarate-semialdehyde:NAD+ oxidoreductase | H2O + NAD+ + 5-Oxopentanoate <=> Glutarate + 2 H+ + NADH | cytosol | 1.2.1.20 | - | -
GLCOAS: glutaryl-CoA synthetase | ATP + CoA + Glutarate => ADP + glutaryl-CoA(5-) + phosphate | cytosol | 6.2.1.6 | - | -
PPRDNDH: Piperideine dehydrogenase | 2 H2O + NAD+ + Piperideine => 5-Aminopentanoate + H+ + NADH | cytosol | 1.5.1 | - | -
LYSR: Lysine racemase | L-lysine <=> D-lysine | cytosol | - | WKG_RS10390 or WKG_RS02910 | -
DAHAM: D-2,6-Diaminohexanoic acid 5,6-aminomutase | D-lysine <=> 2,5-Diaminohexanoate | cytosol | - | WP_000045304.1 | -
4HTHDS: 4-hydroxy-tetrahydrodipicolinate synthase | L-Aspartate 4-semialdehyde + Pyruvate <=> 4-hydroxy-tetrahydrodipicolinate + H2O + H+ | cytosol | - | 1169396.3.2810.peg | -
4HTHDR: 4-hydroxy-tetrahydrodipicolinate reductase | 4-hydroxy-tetrahydrodipicolinate + H+ + NADH <=> H2O + NAD+ + 2,3,4,5-Tetrahydrodipicolinate | cytosol | - | 1169396.3.62.peg | -
THDPS: tetrahydrodipicolinate succinylase | H2O + Succinyl-CoA + 2,3,4,5-Tetrahydrodipicolinate => CoA + N-Succinyl-2-L-amino-6-oxoheptanedioate | cytosol | 2.3.1.117 | 1169396.3.204.peg | -
DAPDA: N-acetyl-L,L-diaminopimelate deacetylase | H2O + N6-Acetyl-LL-2,6-diaminoheptanedioate <=> LL-2,6-Diaminoheptanedioate + Acetate | cytosol | 3.5.1.47 | 1169396.3.4229_17.peg | -
DAPE: diaminopimelate epimerase | LL-2,6-Diaminoheptanedioate <=> meso-2,6-Diaminoheptanedioate | cytosol | 5.1.1.7 | WP_001160654.1 or WKG_RS03080 | -
DAPDC: diaminopimelate decarboxylase | meso-2,6-Diaminoheptanedioate + H+ => CO2 + L-lysine | cytosol | 4.1.1.20 | 1169396.3.2510_21.peg or 1169396.3.4243_22.peg | -
HMR_6975: HMR 6975 | S-Adenosyl-L-methionine + Peptidyl-L-lysine => Protein N6-Methyl-L-Lysine + S-Adenosyl-L-homocysteine | cytosol | 2.1.1.43 | WKG_RS10910 | -
HMR_6976: S-Adenosyl-L-Methionine:Cytochrome-C-L-Lysine N6-Methyltransferase | Protein N6-Methyl-L-Lysine + S-Adenosyl-L-methionine => Protein N6,N6-dimethyl-L-lysine + S-Adenosyl-L-homocysteine | cytosol | 2.1.1.43 | WKG_RS10910 | -
SDPDS: succinyl-diaminopimelate desuccinylase | H2O + N-Succinyl-LL-2,6-diaminoheptanedioate => LL-2,6-Diaminoheptanedioate + Succinate | cytosol | 3.5.1.18 | 1169396.3.2801.peg | -